One subsystem of Lactobacillus rhamnosus strain Lrh39 (Tjmoutinho/Lactobacillus), a genome-scale metabolic model of Lacticaseibacillus rhamnosus: 4 reactions and 2 genes.
The model file names no subsystems; reactions are grouped by the subsystem or pathway that their identifiers have in BiGG, VMH, KEGG or MetaCyc, so a group may be only a fragment of its pathway.

1. rxn04779, EC 3.5.4.-
   H2O + H+ + Cyromazine <=> NH3 + N-Cyclopropylammeline  (cytosol)
   Genes: 47715_._278_._peg_._1477

2. rxn04780, EC 3.5.4.-
   H2O + H+ + N-Cyclopropylammeline <=> NH3 + N-Cyclopropylammelide  (cytosol)
   Genes: 47715_._278_._peg_._1477

3. rxn04781, EC 3.5.4.-
   H2O + H+ + N-Cyclopropylammelide <=> Cyanuric acid + Cyclopropylamine  (cytosol)
   Genes: 47715_._278_._peg_._1477

4. biuret amidohydrolase, EC 3.5.1.84
   H2O + Biuret <=> NH3 + Allophanate  (cytosol)
   Genes: 47715_._278_._peg_._1234

Subsystem: Atrazine degradation